# Cardiolipin Biosynthesis CL(13:0/i-17:0/18:2(9Z,11Z)/23:0) (SMP0625557)

Organism: Rattus norvegicus
Category: Metabolite Pathway / Metabolic
Propagated by homology from SMP0198264

## Summary
Cardiolipin (CL) is an important component of the inner mitochondrial membrane where it constitutes about 20% of the total lipid composition. It is essential for the optimal function of numerous enzymes that are involved in mitochondrial energy metabolism (Wikipedia). Cardiolipin biosynthesis occurs mainly in the mitochondria, but there also exists an alternative synthesis route for CDP-diacylglycerol that takes place in the endoplasmic reticulum. This second route may supplement this pathway. All membrane-localized enzymes are coloured dark green in the image. First, dihydroxyacetone phosphate (or glycerone phosphate) from glycolysis is used by the cytosolic enzyme glycerol-3-phosphate dehydrogenase [NAD(+)] to synthesize sn-glycerol 3-phosphate. Second, the mitochondrial outer membrane enzyme glycerol-3-phosphate acyltransferase esterifies an acyl-group to the sn-1 position of sn-glycerol 3-phosphate to form 1-acyl-sn-glycerol 3-phosphate (lysophosphatidic acid or LPA). Third, the enzyme 1-acyl-sn-glycerol-3-phosphate acyltransferase converts LPA into phosphatidic acid (PA or 1,2-diacyl-sn-glycerol 3-phosphate) by esterifying an acyl-group to the sn-2 position of the glycerol backbone. PA is then transferred to the inner mitochondrial membrane to continue cardiolipin synthesis. Fourth, magnesium-dependent phosphatidate cytidylyltransferase catalyzes the conversion of PA into CDP-diacylglycerol. Fifth, CDP-diacylglycerol--glycerol-3-phosphate 3-phosphatidyltransferase synthesizes phosphatidylglycerophosphate (PGP). Sixth, phosphatidylglycerophosphatase and protein-tyrosine phosphatase dephosphorylates PGP to form phosphatidylglycerol (PG). Last, cardiolipin synthase catalyzes the synthesis of cardiolipin by transferring a phosphatidyl group from a second CDP-diacylglycerol to PG. It requires a divalent metal cation cofactor.

## References
PMID 15057822, PMID 22673903, PMID 15489334, PMID 15632090